Transport, ER membrane to mitochondrial membrane in Yarrowia lipolytica CLIB122
Subsystem of blankName (SysBioChalmers/Yarrowia_Multifactor), a genome-scale metabolic model of Yarrowia lipolytica CLIB122. It holds 8 reactions.

1. phosphatidate transport, ER membrane-mitochondrial membrane (3759g)
   phosphatidate [endoplasmic reticulum membrane] → phosphatidate [mitochondrial membrane]

2. phosphatidate transport, ER membrane-mitochondrial membrane (reversible) (3759g_REV)
   phosphatidate [mitochondrial membrane] → phosphatidate [endoplasmic reticulum membrane]

3. phosphatidyl-L-serine transport, ER membrane-mitochondrial membrane (3765g)
   phosphatidyl-L-serine [endoplasmic reticulum membrane] → phosphatidyl-L-serine [mitochondrial membrane]

4. phosphatidyl-L-serine transport, ER membrane-mitochondrial membrane (reversible) (3765g_REV)
   phosphatidyl-L-serine [mitochondrial membrane] → phosphatidyl-L-serine [endoplasmic reticulum membrane]

5. phosphatidylethanolamine transport, mitochondrial membrane-ER membrane (3773g)
   phosphatidylethanolamine [mitochondrial membrane] → phosphatidylethanolamine [endoplasmic reticulum membrane]

6. phosphatidylethanolamine transport, mitochondrial membrane-ER membrane (reversible) (3773g_REV)
   phosphatidylethanolamine [endoplasmic reticulum membrane] → phosphatidylethanolamine [mitochondrial membrane]

7. phosphatidylcholine transport, ER membrane-mitochondrial membrane (3781g)
   phosphatidylcholine [endoplasmic reticulum membrane] → phosphatidylcholine [mitochondrial membrane]

8. phosphatidylcholine transport, ER membrane-mitochondrial membrane (reversible) (3781g_REV)
   phosphatidylcholine [mitochondrial membrane] → phosphatidylcholine [endoplasmic reticulum membrane]